One subsystem of 386585.154 (emmamglass/ProbioticsAndWomensHealth), a genome-scale metabolic model of Escherichia coli O157:H7 str. Sakai: 5 reactions and 1 gene.
The model file names no subsystems; reactions are grouped by the subsystem or pathway that their identifiers have in BiGG, VMH, KEGG or MetaCyc, so a group may be only a fragment of its pathway.
Gene identifiers with a prefix, such as lim:L103DPR2_00970, appear to be sequence matches in KEGG and can belong to other species.

1. S-Adenosyl-L-Methionine:Demethylspheroidene O-Methyltransferase, EC 2.1.1.-, 2.1.1.210
   3,4-Dehydrorhodopin + S-Adenosyl-L-methionine <-> Anhydrorhodovibrin + S-Adenosyl-homocysteine + H+  (cytosol)
   Genes: lim:L103DPR2_00970

2. S-Adenosyl-L-Methionine:Demethylspheroidene O-Methyltransferase, EC 2.1.1.-, 2.1.1.210
   Hydroxyspirilloxanthin + S-Adenosyl-L-methionine <-> Spirilloxanthin + S-Adenosyl-homocysteine + H+  (cytosol)
   Genes: lim:L103DPR2_00970

3. S-Adenosyl-L-Methionine:Demethylspheroidene O-Methyltransferase, EC 2.1.1.210
   Rhodopin + S-Adenosyl-L-methionine <-> 3,4-Dihydroanhydrorhodovibrin + S-Adenosyl-homocysteine + H+  (cytosol)
   Genes: lim:L103DPR2_00970

4. S-Adenosyl-L-Methionine:Demethylspheroidene O-Methyltransferase, EC 2.1.1.210
   3',4'-Dihydrorhodovibrin + S-Adenosyl-L-methionine <-> 3,4,3',4'-Tetrahydrospirilloxanthin + S-Adenosyl-homocysteine + H+  (cytosol)
   Genes: lim:L103DPR2_00970

5. S-Adenosyl-L-Methionine:Demethylspheroidene O-Methyltransferase, EC 2.1.1.210
   Demethylspheroidene + S-Adenosyl-L-methionine <-> Spheroidene + S-Adenosyl-homocysteine + H+  (cytosol)
   Genes: lim:L103DPR2_00970

Subsystem: Carotenoid biosynthesis